Cardiolipin Biosynthesis CL(18:1(9Z)/18:1(9Z)/20:4(5Z,8Z,11Z,14Z)/16:0) (SMP0029057, PW029934)

Organism: Homo sapiens
Category: Metabolic

Reactions
1. NADH + Dihydroxyacetone phosphate + Hydrogen Ion => NAD + Glycerol 3-phosphate; catalyst: Glycerol-3-phosphate dehydrogenase [NAD(+)], cytoplasmic (GPD1)
2. Oleoyl-CoA + Glycerol 3-phosphate => Coenzyme A + LPA(18:1(9Z)/0:0); catalyst: Glycerol-3-phosphate acyltransferase 1, mitochondrial (GPAM)
3. LPA(18:1(9Z)/0:0) + Oleoyl-CoA => Coenzyme A + PA(18:1(9Z)/18:1(9Z)); catalyst: 1-acyl-sn-glycerol-3-phosphate acyltransferase epsilon (AGPAT5)
4. Cytidine triphosphate + PA(18:1(9Z)/18:1(9Z)) => CDP-DG(18:1(9Z)/18:1(9Z)) + Pyrophosphate; catalyst: Phosphatidate cytidylyltransferase 2 (CDS2); EC 2.7.7.41
5. CDP-DG(18:1(9Z)/18:1(9Z)) + Glycerol 3-phosphate => Cytidine monophosphate + PGP(18:1(9Z)/18:1(9Z)); catalyst: CDP-diacylglycerol--glycerol-3-phosphate 3-phosphatidyltransferase, mitochondrial (PGS1); EC 2.7.8.5
6. Water + PGP(18:1(9Z)/18:1(9Z)) => PG(18:1(9Z)/18:1(9Z)) + Phosphate; catalyst: Phosphatidylglycerophosphatase and protein-tyrosine phosphatase 1 (PTPMT1)
7. PG(18:1(9Z)/18:1(9Z)) + CDP-DG(20:4(5Z,8Z,11Z,14Z)/16:0) => Cytidine monophosphate + CL(18:1(9Z)/18:1(9Z)/20:4(5Z,8Z,11Z,14Z)/16:0); catalyst: Cardiolipin synthase (CRLS1)

Linked pathways
Glycolysis via Dihydroxyacetone phosphate

Proteins
Phosphatidate cytidylyltransferase 2 (CDS2, O95674); Cardiolipin synthase (CRLS1, Q9UJA2); CDP-diacylglycerol--glycerol-3-phosphate 3-phosphatidyltransferase, mitochondrial (PGS1, Q32NB8); Glycerol-3-phosphate acyltransferase 1, mitochondrial (GPAM, Q9HCL2); Glycerol-3-phosphate dehydrogenase [NAD(+)], cytoplasmic (GPD1, P21695); Phosphatidylglycerophosphatase and protein-tyrosine phosphatase 1 (PTPMT1, Q8WUK0); 1-acyl-sn-glycerol-3-phosphate acyltransferase epsilon (AGPAT5, Q9NUQ2)

Metabolites
CDP-DG(18:1(9Z)/18:1(9Z)); CDP-DG(20:4(5Z,8Z,11Z,14Z)/16:0); CL(18:1(9Z)/18:1(9Z)/20:4(5Z,8Z,11Z,14Z)/16:0); Coenzyme A; Cytidine monophosphate; Cytidine triphosphate; Dihydroxyacetone phosphate; Glycerol 3-phosphate; Hydrogen Ion; LPA(18:1(9Z)/0:0); NAD; NADH; Oleoyl-CoA; PA(18:1(9Z)/18:1(9Z)); PG(18:1(9Z)/18:1(9Z)); PGP(18:1(9Z)/18:1(9Z)); Phosphate; Pyrophosphate; Water

Summary
Cardiolipin (CL) is an important component of the inner mitochondrial membrane where it constitutes about 20% of the total lipid composition. It is essential for the optimal function of numerous enzymes that are involved in mitochondrial energy metabolism. (Wikipedia) Cardiolipin biosynthesis occurs mainly in the mitochondria, but there also exists an alternative synthesis route for CDP-diacylglycerol that takes place in the endoplasmic reticulum. This second route may supplement this pathway. All membrane-localized enzymes are coloured dark green in the image. First, dihydroxyacetone phosphate (or glycerone phosphate) from glycolysis is used by the cytosolic enzyme glycerol-3-phosphate dehydrogenase [NAD(+)] to synthesize sn-glycerol 3-phosphate. Second, the mitochondrial outer membrane enzyme glycerol-3-phosphate acyltransferase esterifies an acyl-group to the sn-1 position of sn-glycerol 3-phosphate to form 1-acyl-sn-glycerol 3-phosphate (lysophosphatidic acid or LPA). Third, the enzyme 1-acyl-sn-glycerol-3-phosphate acyltransferase converts LPA into phosphatidic acid (PA or 1,2-diacyl-sn-glycerol 3-phosphate) by esterifying an acyl-group to the sn-2 position of the glycerol backbone. PA is then transferred to the inner mitochondrial membrane to continue cardiolipin synthesis. Fourth, magnesium-dependent phosphatidate cytidylyltransferase catalyzes the conversion of PA into CDP-diacylglycerol. Fifth, CDP-diacylglycerol--glycerol-3-phosphate 3-phosphatidyltransferase synthesizes phosphatidylglycerophosphate (PGP). Sixth, phosphatidylglycerophosphatase and protein-tyrosine phosphatase dephosphorylates PGP to form phosphatidylglycerol (PG). Last, cardiolipin synthase catalyzes the synthesis of cardiolipin by transferring a phosphatidyl group from a second CDP-diacylglycerol to PG. It requires a divalent metal cation cofactor.

References
PMID 16678169, PMID 21173190, PMID 22409430, PMID 18238778, PMID 16460752, PMID 24549054, PMID 7772607, PMID 14702039, PMID 17974005